Generated from BioCyc Pathway/Genome Database (streppneumo/isp), a genome-scale metabolic model of an organism or community that the file does not name: subsystems with one or two reactions (part 1 of 2)
The model file names no subsystems; reactions are grouped by the subsystem or pathway that their identifiers have in BiGG, VMH, KEGG or MetaCyc, so a group may be only a fragment of its pathway.

nicotine biosynthesis
1. L-aspartate oxidase (L-ASPARTATE-OXID-RXN)
   L-aspartate: C4H6NO4 + oxygen: O2 -> H+: H + alpha-iminosuccinate: C4H3NO4 + hydrogen peroxide: H2O2  (CCO-CYTOSOL)
2. quinolinate synthase (QUINOLINATE-SYNTHA-RXN)
   alpha-iminosuccinate: C4H3NO4 + dihydroxyacetone phosphate: C3H5O6P -> quinolinate: C7H3NO4 + 2 H2O: H2O + phosphate: HO4P  (CCO-CYTOSOL)

noradrenaline and adrenaline degradation
1. 3,4-dihydroxyphenylglycol dehydrogenase (RXN-10915)
   3-methoxy-4-hydroxyphenylglycol: C9H12O4 + NAD+: C21H26N7O14P2 <-> 3-methoxy-4-hydroxyphenylglycolaldehyde: C9H10O4 + NADH: C21H27N7O14P2 + H+: H  (CCO-CYTOSOL)
2. 3,4-Dihydroxyphenylethyleneglycol:NAD+ oxidoreductase (RXN-10911)
   3,4-dihydroxyphenylglycol: C8H10O4 + NAD+: C21H26N7O14P2 <-> 3,4-dihydroxyphenylglycolaldehyde: C8H8O4 + NADH: C21H27N7O14P2 + H+: H  (CCO-CYTOSOL)

3-hydroxypropanoate cycle
1. biotin carboxylase (BIOTIN-CARBOXYL-RXN)
   a biotinylated [BCCP dimer]: + bicarbonate: CHO3 + ATP: C10H12N5O13P3 -> phosphate: HO4P + a carboxylated-biotinylated [BCCP dimer]: + ADP: C10H12N5O10P2 + H+: H  (CCO-CYTOSOL)

anhydromuropeptides recycling II
1. N-acetylmuramic acid L-alanine amidase (RXN0-5225)
   GlcNAc-1,6-anhMurNAc-L-Ala-gamma-D-Glu-DAP-D-Ala: C37H57N7O20 + H2O: H2O <-> N-acetyl-beta-D-glucosamine(anhydrous)-N-acetylmuramate: C19H29N2O12 + L-Ala-gamma-D-Glu-DAP-D-Ala: C18H30N5O9  (CCO-CYTOSOL)
2. RXN0-5226
   N-acetyl-beta-D-glucosamine(anhydrous)-N-acetylmuramate: C19H29N2O12 + H2O: H2O <-> N-acetyl-beta-D-glucosamine: C8H15NO6 + 1,6-anhydro-N-acetyl-beta-muramate: C11H16NO7  (CCO-CYTOSOL)

biotin-carboxyl carrier protein assembly
1. Biotin holoenzyme synthetase (BIOTINLIG-RXN)
   a [biotin-carboxyl-carrier protein monomer]: + biotin: C10H15N2O3S + ATP: C10H12N5O13P3 -> diphosphate: HO7P2 + AMP: C10H12N5O7P + a biotinylated [BCCP monomer]:  (CCO-CYTOSOL)
2. RXN-7101
   2 a biotinylated [BCCP monomer]: -> a biotinylated [BCCP dimer]:  (CCO-CYTOSOL)

canavanine biosynthesis
1. RXN-10
   O-ureidohomoserine: C5H11N3O4 + L-aspartate: C4H6NO4 + ATP: C10H12N5O13P3 <-> H+: H + canavaninosuccinate: C9H15N4O7 + AMP: C10H12N5O7P + diphosphate: HO7P2  (CCO-CYTOSOL)
2. RXN-22
   canavaninosuccinate: C9H15N4O7 <-> L-canavanine: C5H13N4O3 + fumarate: C4H2O4  (CCO-CYTOSOL)

UMP biosynthesis II
1. (S)-Dihydroorotate:oxygen oxidoreductase (RXN-9929)
   (S)-dihydroorotate: C5H5N2O4 + fumarate: C4H2O4 <-> orotate: C5H3N2O4 + succinate: C4H4O4  (CCO-CYTOSOL)

glutathione-peroxide redox reactions
1. glutathione:NADP+ oxidoreductase (GLUTATHIONE-REDUCT-NADPH-RXN)
   glutathione disulfide: C20H30N6O12S2 + NADPH: C21H26N7O17P3 + H+: H -> 2 glutathione: C10H16N3O6S + NADP+: C21H25N7O17P3  (CCO-CYTOSOL)

fatty acid beta-oxidation I
1. (3S)-3-hydroxyacyl-CoA hydro-lyase (ENOYL-COA-HYDRAT-RXN)
   a trans-2-enoyl-CoA: + H2O: H2O -> a (3S)-3-hydroxyacyl-CoA:  (CCO-CYTOSOL)

4-amino-2-methyl-5-diphosphomethylpyrimidine biosynthesis
1. 5-amino-1-(5-phospho-D-ribosyl)imidazole formate-lyase (decarboxylating, 4-amino-2-methyl-5-phosphomethylpyrimidine-forming) (PYRIMSYN1-RXN)
   5-amino-1-(5-phospho-D-ribosyl)imidazole: C8H13N3O7P + S-adenosyl-L-methionine: C15H23N6O5S -> 4-amino-2-methyl-5-phosphomethylpyrimidine: C6H8N3O4P + 5'-deoxyadenosine: C10H13N5O3 + L-methionine: C5H11NO2S + formate: CHO2 + carbon monoxide: CO + 3 H+: H  (CCO-CYTOSOL)
2. ATP:4-amino-2-methyl-5-phosphomethylpyrimidine phosphotransferase (PYRIMSYN3-RXN)
   4-amino-2-methyl-5-phosphomethylpyrimidine: C6H8N3O4P + ATP: C10H12N5O13P3 -> 4-amino-2-methyl-5-diphosphomethylpyrimidine: C6H8N3O7P2 + ADP: C10H12N5O10P2  (CCO-CYTOSOL)

actinorhodin biosynthesis
1. RXN1A0-6303
   a (1'-hydroxy-3',5'-dioxo-2'-(3''-oxobutanoyl)cyclohexyl)-3,5-dioxohexanethioate-[PKS-acp]: + NADPH: C21H26N7O17P3 <-> a (1',5'-dihydroxy-3'-oxo-2'-(3''-oxobutanoyl)cyclohexyl)-3,5-dioxohexanethioate-[PKS-acp]: + NADP+: C21H25N7O17P3  (CCO-CYTOSOL)

superoxide radicals degradation
1. Superoxide:superoxide oxidoreductase (SUPEROX-DISMUT-RXN)
   2 superoxide: O2 + 2 H+: H -> hydrogen peroxide: H2O2 + oxygen: O2  (CCO-CYTOSOL)
2. hydrogen-peroxide:hydrogen-peroxide oxidoreductase (CATAL-RXN)
   2 hydrogen peroxide: H2O2 -> 2 H2O: H2O + oxygen: O2  (CCO-CYTOSOL)

polyisoprenoid biosynthesis (E. coli)
1. di-trans,poly-cis-Decaprenyl-diphosphate:isopentenyl-diphosphate (RXN-8999)
   (2E,6E)-farnesyl diphosphate: C15H25O7P2 + 8 isopentenyl diphosphate: C5H9O7P2 <-> di-trans,octa-cis-undecaprenyl diphosphate: C55H89O7P2 + 8 diphosphate: HO7P2  (CCO-CYTOSOL)
2. Undecaprenyl-diphosphate phosphohydrolase (UNDECAPRENYL-DIPHOSPHATASE-RXN)
   di-trans,octa-cis-undecaprenyl diphosphate: C55H89O7P2 + H2O: H2O <-> H+: H + di-trans,octa-cis-undecaprenyl phosphate: C55H89O4P + phosphate: HO4P  (CCO-CYTOSOL)

superpathway of acetate utilization and formation
1. Acetyl-CoA:orthophosphate acetyltransferase (PHOSACETYLTRANS-RXN)
   phosphate: HO4P + acetyl-CoA: C23H34N7O17P3S <-> acetylphosphate: C2H3O5P + coenzyme A: C21H32N7O16P3S  (CCO-CYTOSOL)
2. ATP:acetate phosphotransferase (ACETATEKIN-RXN)
   ADP: C10H12N5O10P2 + acetylphosphate: C2H3O5P -> ATP: C10H12N5O13P3 + acetate: C2H3O2  (CCO-CYTOSOL)

Transport
1. RXN0-6554
   (S)-dihydroorotate: C5H5N2O4 [CCO-IN] + a menaquinone: [CCO-CYTOSOL] -> orotate: C5H3N2O4 [CCO-IN] + a menaquinol: [CCO-CYTOSOL]

D-galactose degradation I (Leloir pathway)
1. D-galactose 1-epimerase (ALDOSE1EPIM-RXN)
   beta-D-galactose: C6H12O6 -> alpha-D-galactose: C6H12O6  (CCO-CYTOSOL)
2. UDPglucose:alpha-D-galactose-1-phosphate uridylyltransferase (GALACTURIDYLYLTRANS-RXN)
   UDP-D-glucose: C15H22N2O17P2 + alpha-D-galactose 1-phosphate: C6H11O9P -> UDP-alpha-D-galactose: C15H22N2O17P2 + alpha-D-glucose 1-phosphate: C6H11O9P  (CCO-CYTOSOL)

lipoate biosynthesis and incorporation III (Bacillus)
1. LS (RXN0-949)
   a [lipoyl-carrier protein] N6-octanoyl-L-lysine: + 2 S-adenosyl-L-methionine: C15H23N6O5S + 2 S2-: S -> a [lipoyl-carrier protein] N6-lipoyl-L-lysine: + 2 5'-deoxyadenosine: C10H13N5O3 + 2 L-methionine: C5H11NO2S  (CCO-CYTOSOL)

L-threonine degradation V
1. L-threonine ammonia-lyase (THREDEHYD-RXN)
   L-threonine: C4H9NO3 -> H+: H + 2-oxobutanoate: C4H5O3 + ammonia: H3N  (CCO-CYTOSOL)

adenine and adenosine salvage I
1. Adenosine:orthophosphate ribosyltransferase (ADENPHOSPHOR-RXN)
   adenosine: C10H13N5O4 + phosphate: HO4P -> adenine: C5H5N5 + alpha-D-ribose-1-phosphate: C5H9O8P  (CCO-CYTOSOL)
2. AMP:pyrophosphate phosphoribosyltransferase (ADENPRIBOSYLTRAN-RXN)
   adenine: C5H5N5 + 5-phospho-alpha-D-ribose 1-diphosphate: C5H8O14P3 -> AMP: C10H12N5O7P + diphosphate: HO7P2  (CCO-CYTOSOL)

ethylene biosynthesis I (plants)
1. ATP:L-methione S-adenosyltransferase (S-ADENMETSYN-RXN)
   ATP: C10H12N5O13P3 + L-methionine: C5H11NO2S + H2O: H2O <-> phosphate: HO4P + diphosphate: HO7P2 + S-adenosyl-L-methionine: C15H23N6O5S  (CCO-CYTOSOL)

L-phenylalanine degradation III
1. Phenylethylalcohol:NAD+ oxidoreductase (RXN-7700)
   2-phenylethanol: C8H10O + NAD+: C21H26N7O14P2 <-> H+: H + phenylacetaldehyde: C8H8O + NADH: C21H27N7O14P2  (CCO-CYTOSOL)

lactose degradation III
1. Lactase (BETAGALACTOSID-RXN)
   H2O: H2O + lactose: C12H22O11 -> beta-D-galactose: C6H12O6 + beta-D-glucose: C6H12O6  (CCO-CYTOSOL)

two-component alkanesulfonate monooxygenase
1. FMNH2:NADP+ oxidoreductase (RXN-12444)
   FMNH2: C17H21N4O9P + NADP+: C21H25N7O17P3 <-> FMN: C17H18N4O9P + NADPH: C21H26N7O17P3 + 2 H+: H  (CCO-CYTOSOL)

pentose phosphate pathway (oxidative branch) I
1. D-Glucose-6-phosphate:NADP+ 1-oxoreductase (GLU6PDEHYDROG-RXN)
   beta-D-glucose 6-phosphate: C6H11O9P + NADP+: C21H25N7O17P3 -> 6-phospho D-glucono-1,5-lactone: C6H9O9P + NADPH: C21H26N7O17P3 + H+: H  (CCO-CYTOSOL)
2. 6-Phospho-D-gluconate:NADP+ 2-oxidoreductase (decarboxylating) (RXN-9952)
   6-phospho D-gluconate: C6H10O10P + NADP+: C21H25N7O17P3 -> D-ribulose 5-phosphate: C5H9O8P + CO2: CO2 + NADPH: C21H26N7O17P3  (CCO-CYTOSOL)

pyridoxal 5'-phosphate biosynthesis II
1. D-ribose 5-phosphate,D-glyceraldehyde 3-phosphate pyridoxal 5'-phosphate-lyase (RXN-11322)
   D-ribose 5-phosphate: C5H9O8P + D-glyceraldehyde 3-phosphate: C3H5O6P + L-glutamine: C5H10N2O3 -> H+: H + pyridoxal 5'-phosphate: C8H8NO6P + L-glutamate: C5H8NO4 + phosphate: HO4P + 3 H2O: H2O  (CCO-CYTOSOL)

L-isoleucine degradation I
1. (2S,3S)-3-Hydroxy-2-methylbutanoyl-CoA hydro-liase (TIGLYLCOA-HYDROXY-RXN)
   (E)-2-methylcrotonoyl-CoA: C26H38N7O17P3S + H2O: H2O -> 2-methyl-3-hydroxybutyryl-CoA: C26H40N7O18P3S  (CCO-CYTOSOL)
2. Propanoyl-CoA:acetyl-CoA C-acyltransferase (METHYLACETOACETYLCOATHIOL-RXN)
   2-methylacetoacetyl-CoA: C26H38N7O18P3S + coenzyme A: C21H32N7O16P3S -> propanoyl-CoA: C24H36N7O17P3S + acetyl-CoA: C23H34N7O17P3S  (CCO-CYTOSOL)

L-methionine degradation III
1. RXN-7706
   methionol: C4H10OS + NAD+: C21H26N7O14P2 <-> 3-methylthiopropanal: C4H8OS + NADH: C21H27N7O14P2 + H+: H  (CCO-CYTOSOL)

thioredoxin pathway
1. THIOREDOXIN-RXN
   a reduced thioredoxin: -> an oxidized thioredoxin: + 2 e-:  (CCO-CYTOSOL)
2. NADP-thioredoxin reductase (THIOREDOXIN-REDUCT-NADPH-RXN)
   an oxidized thioredoxin: + NADPH: C21H26N7O17P3 + H+: H -> a reduced thioredoxin: + NADP+: C21H25N7O17P3  (CCO-CYTOSOL)

lactose degradation II
1. 3-Ketolactose galactohydrolase (KETOLACTOSE-RXN)
   3'-ketolactose: C12H20O11 + H2O: H2O <-> 3-keto-beta-D-galactose: C6H10O6 + beta-D-glucose: C6H12O6  (CCO-CYTOSOL)

L-ascorbate degradation II (bacterial, aerobic)
1. 3-dehydro-L-gulonate-6-phosphate carboxy-lyase (RXN0-705)
   H+: H + 3-keto-L-gulonate 6-phosphate: C6H8O10P -> L-xylulose-5-phosphate: C5H9O8P + CO2: CO2  (CCO-CYTOSOL)

stachyose degradation
1. R03634 (RXN-11501)
   stachyose: C24H42O21 + H2O: H2O <-> raffinose: C18H32O16 + alpha-D-galactose: C6H12O6  (CCO-CYTOSOL)

glutaminyl-tRNAgln biosynthesis via transamidation
1. RXN-9386
   tRNAgln: + L-glutamate: C5H8NO4 + ATP: C10H12N5O13P3 + H+: H -> L-glutamyl-tRNAGln: + AMP: C10H12N5O7P + diphosphate: HO7P2  (CCO-CYTOSOL)

L-arabinose degradation I
1. L-ribulose-5-phosphate 4-epimerase (RIBULPEPIM-RXN)
   L-ribulose-5-phosphate: C5H9O8P -> D-xylulose 5-phosphate: C5H9O8P  (CCO-CYTOSOL)

melibiose degradation
1. alpha-D-Glucoside glucohydrolase (ALPHAGALACTOSID-RXN)
   H2O: H2O + melibiose: C12H22O11 -> alpha-D-galactose: C6H12O6 + beta-D-glucose: C6H12O6  (CCO-CYTOSOL)

thiamine diphosphate biosynthesis II (Bacillus)
1. 2-methyl-4-amino-5-hydroxymethylpyrimidine-diphosphate:2-(2-carboxy-4-methylthiazol-5-yl)ethyl phosphate 2-methyl-4-aminopyrimidine-5-methenyltransferase (RXN-12610)
   2-(2-carboxy-4-methylthiazol-5-yl)ethyl phosphate: C7H7NO6PS + 4-amino-2-methyl-5-diphosphomethylpyrimidine: C6H8N3O7P2 + 2 H+: H -> thiamin phosphate: C12H16N4O4PS + CO2: CO2 + diphosphate: HO7P2  (CCO-CYTOSOL)
2. ATP:thiamin-phosphate phosphotransferase (THI-P-KIN-RXN)
   thiamin phosphate: C12H16N4O4PS + ATP: C10H12N5O13P3 -> thiamin diphosphate: C12H16N4O7P2S + ADP: C10H12N5O10P2  (CCO-CYTOSOL)

jadomycin biosynthesis
1. Acetyl-CoA:carbon-dioxide ligase (ADP-forming) (ACETYL-COA-CARBOXYLTRANSFER-RXN)
   ATP: C10H12N5O13P3 + acetyl-CoA: C23H34N7O17P3S + bicarbonate: CHO3 <-> H+: H + malonyl-CoA: C24H33N7O19P3S + phosphate: HO4P + ADP: C10H12N5O10P2  (CCO-CYTOSOL)

N-acetylglutaminylglutamine amide biosynthesis
1. RXN-13455
   2 L-glutamine: C5H10N2O3 + acetyl-CoA: C23H34N7O17P3S -> N-acetylglutaminylglutamine: C12H19N4O6 + coenzyme A: C21H32N7O16P3S + H2O: H2O + H+: H  (CCO-CYTOSOL)
2. RXN-13456
   N-acetylglutaminylglutamine: C12H19N4O6 + L-glutamine: C5H10N2O3 -> N-acetylglutaminylglutamine amide: C12H21N5O5 + L-glutamate: C5H8NO4  (CCO-CYTOSOL)

reductive acetyl coenzyme A pathway I (homoacetogenic bacteria)
1. Formate:tetrahydrofolate ligase (ADP-forming) (FORMATETHFLIG-RXN)
   ATP: C10H12N5O13P3 + formate: CHO2 + tetrahydrofolate: C19H21N7O6 <-> ADP: C10H12N5O10P2 + phosphate: HO4P + 10-formyl-tetrahydrofolate: C20H21N7O7  (CCO-CYTOSOL)
2. 5,10-methylenetetrahydrofolate reductase (RXN-5061)
   5,10-methylenetetrahydrofolate: C20H21N7O6 + 2 a reduced ferredoxin: + 2 H+: H -> 5-methyl-tetrahydrofolate: C20H23N7O6 + 2 an oxidized ferredoxin:  (CCO-CYTOSOL)

L-selenocysteine biosynthesis II (archaea and eukaryotes)
1. RXN0-2161
   H+: H + tRNAsec: + L-serine: C3H7NO3 + ATP: C10H12N5O13P3 <-> L-seryl-tRNAsec: + diphosphate: HO7P2 + AMP: C10H12N5O7P  (CCO-CYTOSOL)

sucrose degradation IV (sucrose phosphorylase)
1. disaccharide glucosyltransferase (SUCROSE-PHOSPHORYLASE-RXN)
   sucrose: C12H22O11 + phosphate: HO4P <-> beta-D-fructofuranose: C6H12O6 + alpha-D-glucose 1-phosphate: C6H11O9P  (CCO-CYTOSOL)

superpathway of fatty acid biosynthesis initiation (E. coli)
1. RXN0-5055
   acetyl-CoA: C23H34N7O17P3S + a carboxylated-biotinylated [BCCP dimer]: -> malonyl-CoA: C24H33N7O19P3S + a biotinylated [BCCP dimer]:  (CCO-CYTOSOL)
2. malonyl-ACP:[acyl-carrier-protein] transferase (MALONYL-COA-ACP-TRANSACYL-RXN)
   a holo-[acyl-carrier protein]: + malonyl-CoA: C24H33N7O19P3S + H+: H <-> coenzyme A: C21H32N7O16P3S + a malonyl-[acp]:  (CCO-CYTOSOL)

sulfolactate degradation III
1. L-Cysteate:2-oxoglutarate aminotransferase (RXN-11737)
   (R)-cysteate: C3H6NO5S + 2-oxoglutarate: C5H4O5 <-> 3-sulfopyruvate: C3H2O6S + L-glutamate: C5H8NO4  (CCO-CYTOSOL)

Arginine and proline metabolism
1. Carbamoyl-phosphate:L-ornithine carbamoyltransferase (RXN-13482)
   L-ornithine: C5H13N2O2 + carbamoyl-phosphate: CH2NO5P <-> H+: H + L-citrulline: C6H13N3O3 + phosphate: HO4P  (CCO-CYTOSOL)

aldoxime degradation
1. Nicotinamide amidohydrolase (NICOTINAMID-RXN)
   nicotinamide: C6H6N2O + H2O: H2O -> H+: H + ammonia: H3N + nicotinate: C6H4NO2  (CCO-CYTOSOL)

L-arginine degradation V (arginine deiminase pathway)
1. Carbamoyl-phosphate:L-ornithine carbamoyltransferase (ORNCARBAMTRANSFER-RXN)
   L-ornithine: C5H13N2O2 + carbamoyl-phosphate: CH2NO5P <-> H+: H + L-citrulline: C6H13N3O3 + phosphate: HO4P  (CCO-CYTOSOL)

L-arginine degradation VI (arginase 2 pathway)
1. L-glutamate 5-semialdehyde dehydratase (spontaneous) (SPONTPRO-RXN)
   L-glutamate gamma-semialdehyde: C5H9NO3 <-> H+: H + H2O: H2O + (S)-1-pyrroline-5-carboxylate: C5H6NO2  (CCO-CYTOSOL)
2. L-Proline:NAD+ 5-oxidoreductase (PYRROLINECARBREDUCT-RXN)
   (S)-1-pyrroline-5-carboxylate: C5H6NO2 + NAD(P)H: + 2 H+: H -> L-proline: C5H9NO2 + NAD(P)+:  (CCO-CYTOSOL)

myo-inositol biosynthesis
1. 1D-myo-inositol-3-phosphate lyase (isomerizing) (MYO-INOSITOL-1-PHOSPHATE-SYNTHASE-RXN)
   D-glucose 6-phosphate: C6H11O9P -> 1D-myo-inositol (3)-monophosphate: C6H11O9P  (CCO-CYTOSOL)
2. 1D-myo-Inositol 3-phosphate phosphahydrolase (MYO-INOSITOL-1OR-4-MONOPHOSPHATASE-RXN)
   1D-myo-inositol (3)-monophosphate: C6H11O9P + H2O: H2O -> myo-inositol: C6H12O6 + phosphate: HO4P  (CCO-CYTOSOL)

chitin degradation II (Vibrio)
1. chitotriose beta-N-acetylglucosaminidase (RXN-12626)
   chitotriose: C24H41N3O16 + H2O: H2O <-> N-acetyl-D-glucosamine: C8H15NO6 + N,N'-diacetylchitobiose: C16H28N2O11  (CCO-CYTOSOL)
2. Hexosaminidase (RXN-12625)
   N,N'-diacetylchitobiose: C16H28N2O11 + H2O: H2O <-> 2 N-acetyl-D-glucosamine: C8H15NO6  (CCO-CYTOSOL)

thiamine diphosphate biosynthesis III (Staphylococcus)
1. thiamin phosphatase, extracellular (RXNQT-4191)
   thiamin phosphate: C12H16N4O4PS + H2O: H2O -> thiamin: C12H17N4OS + phosphate: HO4P  (CCO-CYTOSOL)

pyridine nucleotide cycling (plants)
1. NAD+ phosphohydrolase (NADPYROPHOSPHAT-RXN)
   H2O: H2O + NAD+: C21H26N7O14P2 -> 2 H+: H + beta-nicotinamide D-ribonucleotide: C11H14N2O8P + AMP: C10H12N5O7P  (CCO-CYTOSOL)
2. Nicotinamide D-ribonucleotide phosphoribohydrolase (NMNNUCLEOSID-RXN)
   beta-nicotinamide D-ribonucleotide: C11H14N2O8P + H2O: H2O -> D-ribose 5-phosphate: C5H9O8P + H+: H + nicotinamide: C6H6N2O  (CCO-CYTOSOL)

lipoate biosynthesis and incorporation II
1. RXN0-5098
   a [lipoyl-carrier protein]-L-lysine: + octanoate: C8H15O2 + ATP: C10H12N5O13P3 -> a [lipoyl-carrier protein] N6-octanoyl-L-lysine: + AMP: C10H12N5O7P + diphosphate: HO7P2  (CCO-CYTOSOL)

L-asparagine degradation III (mammalian)
1. L-Aspartate:2-oxoglutarate aminotransferase (ASPAMINOTRANS-RXN)
   L-glutamate: C5H8NO4 + oxaloacetate: C4H2O5 -> L-aspartate: C4H6NO4 + 2-oxoglutarate: C5H4O5  (CCO-CYTOSOL)

5-oxo-L-proline metabolism
1. 5-oxoprolyl-peptidase (PYROGLUTAMYL-PEPTIDASE-I-RXN)
   a 5-oxoprolyl-peptide: + H2O: H2O <-> a peptide: + 5-oxoproline: C5H6NO3  (CCO-CYTOSOL)

Nicotinate and nicotinamide metabolism
1. NAD+ glycohydrolase (NADNUCLEOSID-RXN)
   H2O: H2O + NAD+: C21H26N7O14P2 -> H+: H + ADP-D-ribose: C15H21N5O14P2 + nicotinamide: C6H6N2O  (CCO-CYTOSOL)

C4 photosynthetic carbon assimilation cycle, NAD-ME type
1. L-Aspartate:2-oxoglutarate aminotransferase (RXN-13697)
   L-aspartate: C4H6NO4 + 2-oxoglutarate: C5H4O5 <-> L-glutamate: C5H8NO4 + oxaloacetate: C4H2O5  (CCO-CYTOSOL)
2. L-Alanine:2-oxoglutarate aminotransferase (RXN-13698)
   2-oxoglutarate: C5H4O5 + L-alanine: C3H7NO2 <-> L-glutamate: C5H8NO4 + pyruvate: C3H3O3  (CCO-CYTOSOL)

pseudouridine degradation
1. ATP:pseudouridine 5'-phosphotransferase (PSEUDOURIDINE-KINASE-RXN)
   pseudouridine: C9H12N2O6 + ATP: C10H12N5O13P3 -> H+: H + pseudouridine 5'-phosphate: C9H11N2O9P + ADP: C10H12N5O10P2  (CCO-CYTOSOL)
2. Uracil hydro-lyase (adding D-ribose 5-phosphate) (RXN0-5398)
   H2O: H2O + pseudouridine 5'-phosphate: C9H11N2O9P -> D-ribose 5-phosphate: C5H9O8P + uracil: C4H4N2O2  (CCO-CYTOSOL)

L-ornithine biosynthesis II
1. ATP:L-glutamate 5-phosphotransferase (GLUTKIN-RXN)
   L-glutamate: C5H8NO4 + ATP: C10H12N5O13P3 -> L-glutamate-5-phosphate: C5H8NO7P + ADP: C10H12N5O10P2  (CCO-CYTOSOL)
2. L-Glutamate-5-semialdehyde:NADP+ 5-oxidoreductase (phosphorylationg) (GLUTSEMIALDEHYDROG-RXN)
   L-glutamate-5-phosphate: C5H8NO7P + NADPH: C21H26N7O17P3 + H+: H -> L-glutamate gamma-semialdehyde: C5H9NO3 + phosphate: HO4P + NADP+: C21H25N7O17P3  (CCO-CYTOSOL)

superpathway of pyrimidine deoxyribonucleotides de novo biosynthesis (E. coli)
1. RIBONUCLEOSIDE-DIP-REDUCTII-RXN
   CDP: C9H12N3O11P2 + a reduced NrdH glutaredoxin-like protein: -> dCDP: C9H12N3O10P2 + an oxidized NrdH glutaredoxin-like protein: + H2O: H2O  (CCO-CYTOSOL)
2. RXN0-722
   UDP: C9H11N2O12P2 + a reduced NrdH glutaredoxin-like protein: -> dUDP: C9H11N2O11P2 + an oxidized NrdH glutaredoxin-like protein: + H2O: H2O  (CCO-CYTOSOL)

superpathway of hexitol degradation (bacteria)
1. D-Mannitol-1-phosphate:NAD+ 5-oxidoreductase (MANNPDEHYDROG-RXN)
   mannitol-1-phosphate: C6H13O9P + NAD+: C21H26N7O14P2 <-> H+: H + D-fructose 6-phosphate: C6H11O9P + NADH: C21H27N7O14P2  (CCO-CYTOSOL)

lipoate salvage I
1. ATP:lipoate adenylyltransferase (RXN-8655)
   lipoyl-adenylate: C18H25N5O8PS2 + a [lipoyl-carrier protein]-L-lysine: -> a [lipoyl-carrier protein] N6-lipoyl-L-lysine: + AMP: C10H12N5O7P  (CCO-CYTOSOL)

pyrimidine ribonucleosides salvage I
1. ATP:uridine 5'-phosphotransferase (URIDINEKIN-RXN)
   H+: H + uridine-5'-monophosphate: C9H11N2O9P + ADP: C10H12N5O10P2 -> uridine: C9H12N2O6 + ATP: C10H12N5O13P3  (CCO-CYTOSOL)

NAD salvage pathway II (PNC IV cycle)
1. Nicotinamide-D-ribonucleotide amidohydrolase (NMNAMIDOHYDRO-RXN)
   beta-nicotinamide D-ribonucleotide: C11H14N2O8P + H2O: H2O -> H+: H + ammonia: H3N + beta-nicotinate D-ribonucleotide: C11H12NO9P  (CCO-CYTOSOL)

(aminomethyl)phosphonate degradation
1. Pyrophosphate phosphohydrolase (INORGPYROPHOSPHAT-RXN)
   H2O: H2O + diphosphate: HO7P2 -> H+: H + 2 phosphate: HO4P  (CCO-CYTOSOL)

L-alanine biosynthesis I
1. L-Valine:2-oxoglutarate aminotransferase (BRANCHED-CHAINAMINOTRANSFERVAL-RXN)
   L-valine: C5H11NO2 + 2-oxoglutarate: C5H4O5 <-> L-glutamate: C5H8NO4 + 3-methyl-2-oxobutanoate: C5H7O3  (CCO-CYTOSOL)
2. L-Valine:pyruvate aminotransferase (VALINE-PYRUVATE-AMINOTRANSFER-RXN)
   pyruvate: C3H3O3 + L-valine: C5H11NO2 -> L-alanine: C3H7NO2 + 3-methyl-2-oxobutanoate: C5H7O3  (CCO-CYTOSOL)

lipoprotein posttranslational modification
1. RXN0-20
   a prolipoprotein: + an L-1-phosphatidyl-glycerol: <-> a diacylglycerol prolipoprotein: + sn-glycerol-1-phosphate: C3H7O6P  (CCO-CYTOSOL)

acyl-[acyl-carrier protein] thioesterase pathway
1. RXN-7902
   an acyl-[acyl-carrier protein]: + H2O: H2O -> a fatty acid: + a holo-[acyl-carrier protein]:  (CCO-CYTOSOL)

Cysteine and methionine metabolism
1. O-Succinyl-L-homoserine succinate-lyase (adding cysteine) (METBALT-RXN)
   2 H+: H + ammonia: H3N + 2-oxobutanoate: C4H5O3 + succinate: C4H4O4 <-> O-succinyl-L-homoserine: C8H12NO6 + H2O: H2O  (CCO-CYTOSOL)

2'-deoxy-alpha-D-ribose 1-phosphate degradation
1. D-deoxyribose 1,5-phosphomutase (D-PPENTOMUT-RXN)
   2'-deoxy-alpha-D-ribose 1-phosphate: C5H9O7P -> 2-deoxy-D-ribose 5-phosphate: C5H9O7P  (CCO-CYTOSOL)
2. 2-deoxy-D-ribose-5-phosphate acetaldehyde-lyase (DEOXYRIBOSE-P-ALD-RXN)
   2-deoxy-D-ribose 5-phosphate: C5H9O7P -> acetaldehyde: C2H4O + D-glyceraldehyde 3-phosphate: C3H5O6P  (CCO-CYTOSOL)

L-arginine degradation IV (arginine decarboxylase/agmatine deiminase pathway)
1. Agmatine iminohydrolase (AGMATINE-DEIMINASE-RXN)
   H2O: H2O + agmatine: C5H16N4 <-> H+: H + ammonia: H3N + N-carbamoylputrescine: C5H14N3O  (CCO-CYTOSOL)

pyruvate fermentation to butanol I
1. butyraldehyde:NAD+ oxidoreductase (CoA-acetylating) (BUTANAL-DEHYDROGENASE-RXN)
   butanoyl-CoA: C25H38N7O17P3S + NAD(P)H: + H+: H -> butanal: C4H8O + coenzyme A: C21H32N7O16P3S + NAD(P)+:  (CCO-CYTOSOL)
2. rxn02528 (ENZRXN-201-RXN)
   H+: H + butanal: C4H8O + NADPH: C21H26N7O17P3 -> n-butanol: C4H10O + NADP+: C21H25N7O17P3  (CCO-CYTOSOL)

thiamine diphosphate biosynthesis I (E. coli)
1. thiamin phosphate synthase (RXN-12611)
   2-[(2R,5Z)-(2-carboxy-4-methylthiazol-5(2H)-ylidene]ethyl phosphate: C7H7NO6PS + 4-amino-2-methyl-5-diphosphomethylpyrimidine: C6H8N3O7P2 + 2 H+: H -> thiamin phosphate: C12H16N4O4PS + CO2: CO2 + diphosphate: HO7P2  (CCO-CYTOSOL)

serotonin degradation
1. 5-hydroxyindole acetaldehyde reductase (RXN-10781)
   5-hydroxytryptophol: C10H11NO2 + NAD+: C21H26N7O14P2 <-> 5-hydroxyindole acetaldehyde: C10H9NO2 + NADH: C21H27N7O14P2 + H+: H  (CCO-CYTOSOL)
2. RXN-10779
   5-hydroxyindole acetaldehyde: C10H9NO2 + L-cysteine: C3H7NO2S <-> 5-hydroxyindole thiazolidine carboxylate: C13H14N2O3S + H2O: H2O  (CCO-CYTOSOL)

phytate degradation I
1. myo-Inositol 1-phosphate phosphahydrolase (RXN0-5408)
   H2O: H2O + 1D-myo-inositol (1)-monophosphate: C6H11O9P -> myo-inositol: C6H12O6 + phosphate: HO4P  (CCO-CYTOSOL)

ethylene biosynthesis III (microbes)
1. RXN-12541
   2 oxygen: O2 + 2 Fe2+: Fe -> 2 superoxide: O2 + 2 Fe3+: Fe  (CCO-CYTOSOL)

L-rhamnose degradation II
1. rxn01762 (RXN-12149)
   L-rhamnose: <-> L-rhamnofuranose: C6H12O5  (CCO-CYTOSOL)

acetoacetate degradation (to acetyl CoA)
1. Acetyl-CoA:acetyl-CoA C-acetyltransferase (ACETYL-COA-ACETYLTRANSFER-RXN)
   2 acetyl-CoA: C23H34N7O17P3S -> acetoacetyl-CoA: C25H36N7O18P3S + coenzyme A: C21H32N7O16P3S  (CCO-CYTOSOL)

trehalose degradation I (low osmolarity)
1. alpha,alpha-Trehalose-6-phosphate phosphoglucohydrolase (TRE6PHYDRO-RXN)
   trehalose 6-phosphate: C12H21O14P + H2O: H2O -> beta-D-glucose 6-phosphate: C6H11O9P + beta-D-glucose: C6H12O6  (CCO-CYTOSOL)

NADH repair
1. RXN-12753
   NADH: C21H27N7O14P2 + H2O: H2O -> (S)-NADHX: C21H29N7O15P2  (CCO-CYTOSOL)
2. RXN-12754
   NADH: C21H27N7O14P2 + H2O: H2O -> (R)-NADHX: C21H29N7O15P2  (CCO-CYTOSOL)

pyruvate fermentation to butanoate
1. pyruvate oxidoreductase (PYRUFLAVREDUCT-RXN)
   pyruvate: C3H3O3 + coenzyme A: C21H32N7O16P3S + an oxidized ferredoxin: <-> acetyl-CoA: C23H34N7O17P3S + CO2: CO2 + a reduced ferredoxin: + H+: H  (CCO-CYTOSOL)
2. (S)-3-Hydroxybutanoyl-CoA hydro-lyase (RXN-11667)
   (S)-3-hydroxybutanoyl-CoA: C25H38N7O18P3S <-> H2O: H2O + crotonyl-CoA: C25H36N7O17P3S  (CCO-CYTOSOL)

superpathway of (R,R)-butanediol biosynthesis
1. RXN-6081
   (S)-2-acetolactate: C5H7O4 + an oxidized electron acceptor: + H+: H -> diacetyl: C4H6O2 + CO2: CO2 + a reduced electron acceptor:  (CCO-CYTOSOL)
2. (2S)-2-hydroxy-2-methyl-3-oxobutanoate carboxy-lyase [(3R)-3-hydroxybutan-2-one-forming] (ACETOLACTATE-DECARBOXYLASE-RXN)
   H+: H + (S)-2-acetolactate: C5H7O4 -> (R)-acetoin: C4H8O2 + CO2: CO2  (CCO-CYTOSOL)

superpathway of glycerol degradation to 1,3-propanediol
1. ATP:glycerone phosphotransferase (GLYCERONE-KINASE-RXN)
   dihydroxyacetone: C3H6O3 + ATP: C10H12N5O13P3 -> H+: H + dihydroxyacetone phosphate: C3H5O6P + ADP: C10H12N5O10P2  (CCO-CYTOSOL)

enterobacterial common antigen biosynthesis
1. UDPMANNACADEHYDROG-RXN
   UDP-N-acetyl-alpha-D-mannosamine: C17H25N3O17P2 + 2 NAD+: C21H26N7O14P2 + H2O: H2O <-> UDP-N-acetyl-alpha-D-mannosaminouronate: C17H22N3O18P2 + 2 NADH: C21H27N7O14P2 + 3 H+: H  (CCO-CYTOSOL)

L-lysine biosynthesis III
1. rxn03012 (RXN-4821)
   H+: H + (S)-2,3,4,5-tetrahydrodipicolinate: C7H7NO4 + H2O: H2O -> L-alpha-amino-epsilon-keto-pimelate: C7H10NO5  (CCO-CYTOSOL)

cellulose degradation II (fungi)
1. 1,4-(1,3,1,4)-beta-D-glucan 4-glucanohydrolase (RXN-2043)
   cellulose: + H2O: H2O <-> a cellodextrin:  (CCO-CYTOSOL)

autoinducer AI-2 biosynthesis II (Vibrio)
1. RXN-10016
   4,5-dihydroxy-2,3-pentanedione: C5H8O4 -> (2S,4S)-2-methyl-2,4-dihydroxydihydrofuran-3-one: C5H8O4  (CCO-CYTOSOL)
2. RXN-10018
   (2S,4S)-2-methyl-2,4-dihydroxydihydrofuran-3-one: C5H8O4 + H2O: H2O -> (2S,4S)-2-methyl-2,3,3,4-tetrahydroxytetrahydrofuran: C5H10O5  (CCO-CYTOSOL)

inosine-5'-phosphate biosynthesis II
1. 1-(5-Phospho-D-ribosyl)-5-amino-4-imidazolecarboxylate carboxy-lyase (AIRCARBOXY-RXN)
   5-amino-1-(5-phospho-D-ribosyl)imidazole: C8H13N3O7P + CO2: CO2 -> 2 H+: H + 5-amino-1-(5-phospho-D-ribosyl)imidazole-4-carboxylate: C9H11N3O9P  (CCO-CYTOSOL)

lactose and galactose degradation I
1. Lactose 6-phosphate 6-phosphogalactohydrolase (LACTOSE6P-HYDROXY-RXN)
   lactose 6-phosphate: C12H21O14P + H2O: H2O -> D-galactose 6-phosphate: C6H11O9P + beta-D-glucose: C6H12O6  (CCO-CYTOSOL)
2. D-Galactose 6-phosphate ketol-isomerase (LACTOSE-6-PHOSPHATE-ISOMERASE-RXN)
   D-galactose 6-phosphate: C6H11O9P -> tagatose-6-phosphate: C6H11O9P  (CCO-CYTOSOL)

reactive oxygen species degradation
1. Fenton reaction (RXN-12540)
   hydrogen peroxide: H2O2 + Fe2+: Fe -> hydroxyl radical: HO + OH-: HO + Fe3+: Fe  (CCO-CYTOSOL)
2. Glutathione:hydrogen-peroxide oxidoreductase (GLUTATHIONE-PEROXIDASE-RXN)
   hydrogen peroxide: H2O2 + 2 glutathione: C10H16N3O6S -> glutathione disulfide: C20H30N6O12S2 + 2 H2O: H2O  (CCO-CYTOSOL)

spermidine biosynthesis I
1. S-Adenosylmethioninamine:putrescine 3-aminopropyltransferase (SPERMIDINESYN-RXN)
   putrescine: C4H14N2 + S-adenosyl-L-methioninamine: C14H24N6O3S -> H+: H + spermidine: C7H22N3 + S-methyl-5'-thioadenosine: C11H15N5O3S  (CCO-CYTOSOL)

L-alanine degradation II (to D-lactate)
1. L-Alanine:2-oxoglutarate aminotransferase (ALANINE-AMINOTRANSFERASE-RXN)
   2-oxoglutarate: C5H4O5 + L-alanine: C3H7NO2 <-> L-glutamate: C5H8NO4 + pyruvate: C3H3O3  (CCO-CYTOSOL)
2. (R)-Lactate:NAD+ oxidoreductase (DLACTDEHYDROGNAD-RXN)
   pyruvate: C3H3O3 + NADH: C21H27N7O14P2 + H+: H -> (R)-lactate: C3H5O3 + NAD+: C21H26N7O14P2  (CCO-CYTOSOL)

trehalose degradation VI (periplasmic)
1. alpha-D-Glucose 1-epimerase (ALDOSE-1-EPIMERASE-RXN)
   alpha-D-glucose: C6H12O6 <-> beta-D-glucose: C6H12O6  (CCO-CYTOSOL)

spermine biosynthesis
1. S-Adenosyl-L-methionine carboxy-lyase (SAMDECARB-RXN)
   H+: H + S-adenosyl-L-methionine: C15H23N6O5S -> CO2: CO2 + S-adenosyl-L-methioninamine: C14H24N6O3S  (CCO-CYTOSOL)

maltose degradation
1. beta-D-Glucose 1-phosphate 1,6-phosphomutase (BETA-PHOSPHOGLUCOMUTASE-RXN)
   beta-D-glucose 1-phosphate: C6H11O9P -> beta-D-glucose 6-phosphate: C6H11O9P  (CCO-CYTOSOL)

fatty acid alpha-oxidation I
1. RXN-4122
   a 2(R)-hydroperoxy fatty acid: + H+: H -> a fatty aldehyde: + CO2: CO2 + H2O: H2O  (CCO-CYTOSOL)

superpathway of polyamine biosynthesis I
1. L-Lysine carboxy-lyase (LYSDECARBOX-RXN)
   H+: H + L-lysine: C6H15N2O2 <-> CO2: CO2 + cadaverine: C5H16N2  (CCO-CYTOSOL)

superpathway of coenzyme A biosynthesis III (mammals)
1. ATP:pantothenate 4'-phosphotransferase (PANTOTHENATE-KIN-RXN)
   (R)-pantothenate: C9H16NO5 + ATP: C10H12N5O13P3 <-> H+: H + D-4'-phosphopantothenate: C9H15NO8P + ADP: C10H12N5O10P2  (CCO-CYTOSOL)

ethanol degradation I
1. Ethanol:NAD+ oxidoreductase (ALCOHOL-DEHYDROG-RXN)
   ethanol: C2H6O + NAD+: C21H26N7O14P2 <-> acetaldehyde: C2H4O + NADH: C21H27N7O14P2 + H+: H  (CCO-CYTOSOL)
2. acetaldehyde:NAD+ oxidoreductase (CoA-acetylating) (ACETALD-DEHYDROG-RXN)
   acetaldehyde: C2H4O + coenzyme A: C21H32N7O16P3S + NAD+: C21H26N7O14P2 <-> acetyl-CoA: C23H34N7O17P3S + NADH: C21H27N7O14P2 + H+: H  (CCO-CYTOSOL)

galactitol degradation
1. ATP:D-tagatose-6-phosphate 1-phosphotransferase (TAGAKIN-RXN)
   tagatose-6-phosphate: C6H11O9P + ATP: C10H12N5O13P3 -> H+: H + tagatose-1,6-bisphosphate: C6H10O12P2 + ADP: C10H12N5O10P2  (CCO-CYTOSOL)
2. D-Tagatose 1,6-bisphosphate triosephosphate lyase (TAGAALDOL-RXN)
   tagatose-1,6-bisphosphate: C6H10O12P2 -> dihydroxyacetone phosphate: C3H5O6P + D-glyceraldehyde 3-phosphate: C3H5O6P  (CCO-CYTOSOL)

ribose phosphorylation
1. ribose pyranase (RXN0-5305)
   beta-D-ribofuranose: C5H10O5 <-> D-ribose:  (CCO-CYTOSOL)
2. ATP:D-ribose 5-phosphotransferase (RIBOKIN-RXN)
   D-ribose: + ATP: C10H12N5O13P3 <-> D-ribose 5-phosphate: C5H9O8P + H+: H + ADP: C10H12N5O10P2  (CCO-CYTOSOL)

heterolactic fermentation
1. D-Xylulose 5-phosphate D-glyceraldehyde-3-phosphate-lyase (PHOSPHOKETOLASE-RXN)
   phosphate: HO4P + D-xylulose 5-phosphate: C5H9O8P -> H2O: H2O + D-glyceraldehyde 3-phosphate: C3H5O6P + acetylphosphate: C2H3O5P  (CCO-CYTOSOL)
2. ATP:D-fructose 6-phosphotransferase (FRUCTOKINASE-RXN)
   beta-D-fructofuranose: C6H12O6 + ATP: C10H12N5O13P3 -> H+: H + D-fructose 6-phosphate: C6H11O9P + ADP: C10H12N5O10P2  (CCO-CYTOSOL)

D-galactose detoxification
1. ATP:D-galactose 1-phosphotransferase (GALACTOKIN-RXN)
   alpha-D-galactose: C6H12O6 + ATP: C10H12N5O13P3 -> H+: H + alpha-D-galactose 1-phosphate: C6H11O9P + ADP: C10H12N5O10P2  (CCO-CYTOSOL)

superpathway of NAD biosynthesis in eukaryotes
1. Nicotinate D-ribonucleotide:pyrophosphate phosphoribosyltransferase (NICOTINATEPRIBOSYLTRANS-RXN)
   H+: H + nicotinate: C6H4NO2 + 5-phospho-alpha-D-ribose 1-diphosphate: C5H8O14P3 -> beta-nicotinate D-ribonucleotide: C11H12NO9P + diphosphate: HO7P2  (CCO-CYTOSOL)